AGORA2 Enterococcus faecalis B4969: Heme synthesis
Organism: Enterococcus faecalis B4969
7 reactions and 2 genes.

reaction | equation | compartment | EC | gene rule | PMID
Ferrochelatase, Cytosol | Fe2+ + Protoporphyrin -> 2 H+ + Protoheme | cytosol | - | SQS_RS16260 | -
glutamate-1-semialdehyde aminotransferase | L-Glutamate 1-semialdehyde <-> 5-Amino-4-oxopentanoate | cytosol | 5.4.3.8 | - | -
Porphobilinogen Synthase | 2 5-Amino-4-oxopentanoate -> 2 H2O + H+ + Porphobilinogen | cytosol | 4.2.1.24 | - | -
Hydroxymethylbilane Synthase | H2O + 4 Porphobilinogen -> Hydroxymethylbilane + 4 Ammonium | cytosol | 2.5.1.61, 4.3.1.8 | - | -
Uroporphyrinogen-Iii Synthase | Hydroxymethylbilane -> H2O + Uroporphyrinogen III | cytosol | 4.2.1.75 | - | -
Uroporphyrinogen Decarboxylase (Uroporphyrinogen Iii) | 4 H+ + Uroporphyrinogen III -> 4 CO2 + Coproporphyrinogen III | cytosol | 4.1.1.37 | - | -
Coproporphyrinogen Oxidase (O2 Required) | Coproporphyrinogen III + 2 H+ + O2 -> 2 CO2 + 2 H2O + Protoporphyrinogen IX | cytosol | 1.3.3.3 | SQS_RS13000 | -

Genes: SQS_RS13000, SQS_RS16260